SRR9221959.asm1 (Gibbons-Lab/2021_microbiome_course_data): Membrane bioenergetics
Organism: an organism or community that the file does not name
4 reactions and 5 genes.
The model file names no subsystems; reactions are grouped by the subsystem or pathway that their identifiers have in BiGG, VMH, KEGG or MetaCyc, so a group may be only a fragment of its pathway.

reaction | equation | compartment | EC | gene rule | PMID
FMN reductase  NADPH dependent | FMN C17H19N4O9P + H+ + NADPH → Flavin mononucleotide reduced C17H21N4O9P + NADP+ | cytosol | - | - | -
Menaquinol oxidase  71 protons | 2 H+ [cytosol] + Menaquinol 7 [cytosol] + 0.5 O2 [cytosol] → H2O [cytosol] + 2 H+ [extracellular space] + Menaquinone 7 [cytosol] | several | - | k79_19_95 and k79_19_96 | -
NADH dehydrogenase  Menaquinone 7  no proton | H+ + Menaquinone 7 + NADH → Menaquinol 7 + NAD+ | cytosol | - | k79_140_17 | -
Nitrate reductase | 2 H+ [cytosol] + Menaquinol 7 [cytosol] + Nitrate [cytosol] → H2O [cytosol] + 2 H+ [extracellular space] + Menaquinone 7 [cytosol] + Nitrite [cytosol] | several | - | k79_22_47 or (k79_19_86 and k79_22_47) | -

Genes: k79_19_95, k79_19_96, k79_140_17, k79_22_47, k79_19_86